Penicillin and cephalosporin biosynthesis in Pseudomonas sp. UW4
Subsystem of Path2Models BMID000000142352, a genome-scale metabolic model of Pseudomonas sp. UW4. It holds 2 reactions and 2 genes.
The model assigns no subsystems; reactions are grouped by the KEGG pathway of their KEGG reaction, so a group may be only a fragment of its pathway. Arrows are two-way because the pipeline did not curate directions.

- H2O + penicillin <=> 6-aminopenicillanic acid zwitterion + fatty acid anion in the intracellular. Penicillin amidohydrolase (EC 3.5.1.11), encoded by PputUW4_05192. KEGG R02170.
- H2O + penicillin <=> penicilloic acid in the intracellular. Penicillin hydrolase (EC 3.5.2.6), encoded by PputUW4_01636. KEGG R06363.